# Cardiolipin Biosynthesis CL(i-13:0/15:0/i-17:0/i-21:0) (SMP0680588)

Organism: Rattus norvegicus
Category: Metabolite Pathway / Metabolic
Propagated by homology from SMP0232885

## Summary
Cardiolipin (CL) is an important component of the inner mitochondrial membrane where it constitutes about 20% of the total lipid composition. It is essential for the optimal function of numerous enzymes that are involved in mitochondrial energy metabolism (Wikipedia). Cardiolipin biosynthesis occurs mainly in the mitochondria, but there also exists an alternative synthesis route for CDP-diacylglycerol that takes place in the endoplasmic reticulum. This second route may supplement this pathway. All membrane-localized enzymes are coloured dark green in the image. First, dihydroxyacetone phosphate (or glycerone phosphate) from glycolysis is used by the cytosolic enzyme glycerol-3-phosphate dehydrogenase [NAD(+)] to synthesize sn-glycerol 3-phosphate. Second, the mitochondrial outer membrane enzyme glycerol-3-phosphate acyltransferase esterifies an acyl-group to the sn-1 position of sn-glycerol 3-phosphate to form 1-acyl-sn-glycerol 3-phosphate (lysophosphatidic acid or LPA). Third, the enzyme 1-acyl-sn-glycerol-3-phosphate acyltransferase converts LPA into phosphatidic acid (PA or 1,2-diacyl-sn-glycerol 3-phosphate) by esterifying an acyl-group to the sn-2 position of the glycerol backbone. PA is then transferred to the inner mitochondrial membrane to continue cardiolipin synthesis. Fourth, magnesium-dependent phosphatidate cytidylyltransferase catalyzes the conversion of PA into CDP-diacylglycerol. Fifth, CDP-diacylglycerol--glycerol-3-phosphate 3-phosphatidyltransferase synthesizes phosphatidylglycerophosphate (PGP). Sixth, phosphatidylglycerophosphatase and protein-tyrosine phosphatase dephosphorylates PGP to form phosphatidylglycerol (PG). Last, cardiolipin synthase catalyzes the synthesis of cardiolipin by transferring a phosphatidyl group from a second CDP-diacylglycerol to PG. It requires a divalent metal cation cofactor.

## References
PMID 15057822, PMID 22673903, PMID 15489334, PMID 15632090